Exchange and demand reactions in an organism or community that the file does not name
Subsystem of SRR9205866.asm1 (Gibbons-Lab/2021_microbiome_course_data), a genome-scale metabolic model of an organism or community that the file does not name. It holds 259 reactions.

Boundary reactions, cytosol, leaves the system: P-Cresol; S-Adenosyl-4-methylthio-2-oxobutanoate; Lipoate (protein bound); Siroheme.

Boundary reactions, extracellular space, both ways: 1,4-alpha-D-glucan; 1,5-Diaminopentane; 2',3'-Cyclic AMP; 2',3'-Cyclic CMP; 2',3'-Cyclic GMP; 2',3'-Cyclic UMP; 2,5-diketo-D-gluconate; 2-Aminoethylphosphonate; 2-Dehydro-D-gluconate; N 2 methyl 3 5 dinitrophenyl 4 methyl 3 5 dinitroaniline; 2 methyl butanoic acid; 2 methylpropanoic acid; 2-Phosphoglycolate; N N bis 3 5 dinitrotolyl amine; 3 AMP; 3 CMP; 3-Methylbutanoic acid; 3 methylbutanoic acid; 3 UMP; 4-Aminobutanoate; 4-Amino-5-hydroxymethyl-2-methylpyrimidine; 4-Hydroxy-benzyl alcohol; 4-Hydroxybenzaldehyde; 4-Hydroxybenzoate; 4-Hydroxyphenylacetate; Trans 4 Hydroxy L proline; 4 Oxopentanoate; 5-Dehydro-D-gluconate; 5'-deoxyribose; L-alanine-D-glutamate-meso-2,6-diaminoheptanedioate-D-alanine; L-alanine-L-glutamate; Alpha L Arabinan; L-Cysteate; 3 hydroxyheptanoic acid; 3 Hydroxy 7 phenylheptanoic acid; 3 Hydroxy 6 phenylhexanoic acid; 3 Hydroxy 8 phenyloctanoic acid; 3 Hydroxy 5 phenylpentanoic acic; 3 Hydroxypentanoic acid; L Arabinitol; Acetate; Acetaldehyde; N-Acetyl-D-glucosamine; N-Acetylneuraminate; R Acetoin; Acetamide; Adenine; D-Alanine; L-Alanine; D-Alanyl-D-alanine; Alginate 5 units of D mannuronate completelly acetylated; N-Acetyl-D-glucosamine(anhydrous)N-Acetylmuramic acid; L-Arabinose; Alpha-L-Arabinan (3 subunits); L-Arginine; L-Asparagine; Arsenate; L-Aspartate; Biotin; Butyrate (n-C4:0); Benzoate; Calcium; Cellobiose; Choline; Choline sulfate; Citrate; Chloride; Carboxymycobactin T (R=8 carbon, final carbon is carboxyl group); CO2; Carbon monoxide; Co2+; L-Carnitine; Copper; L-Cysteine; 2,3-dihydroxybenzoate; Deoxyadenosine; Decanoate (n-C10:0); Deoxycytidine; Deoxyguanosine; 4,5-dihydroxy-2,3-pentanedione; Deoxyinosine; Deoxyribose; Deoxyuridine; 1-deoxy-D-xylulose; Enterochelin; Ethanolamine; Ethanol; Formaldehyde; Fe2+; Iron (Fe3+); Fe(III)dicitrate; 2-3-dihydroxybenzoylserine trimer-Fe-III; Ferrypyoverdine P putida KT2440 specific; Fe-enterobactin; Folate; Formate; D-Fructose; L-Fucose; Fumarate; Sn-Glycero-3-phosphocholine; Glycerophosphoglycerol; Glycerophosphoserine; Beta D-Galactose; D-Galactose; D-Galactarate; D Galactarate; Galactomannan(n=4 repeat units mannose, alpha-1,4 man); Galactomannan(n=6 repeat units mannose, alpha-1,4 man); Galactitol; D-Galacturonate; Glycolaldehyde; D-Glucose; Glucomannan (n=4 repeat units, glc beta-1,4 man); Glucomannan (n=6 repeat units, glc beta-1,4 man); D-Glucarate; D-Glucuronate; L-Glutamine; L-Glutamate; Beta-1,3/1,4-glucan (Barley, n=4, Glc beta1->3,4 Glc); Beta-1,3/1,4-glucan (Barley, n=6, Glc beta1->3,4 Glc); Glycine; Glycine betaine; Glycerol 3-phosphate; Glycerol; Glycolate; Oxidized glutathione; Reduced glutathione; Guanine; Hydrogen; Hydrogen peroxide; H2O; Hydrogen sulfide; H+; Hydroxylamine; Hexanesulfonate; L-Histidine; Heptanoate; Hexanoate (n-C6:0); Hypoxanthine; Isobutanol; Indole 3 acetaldehyde; L-Isoleucine; Indole 3 acetate; Indole; Myo-Inositol; Inosine; Iron bound extracellular staphyloferrin A; Iron bound extracellular staphyloferrin B; Potassium; D-Lactate.

Boundary reactions, extracellular space, both ways: L-Lactate; Lactose; L-Leucine; Lipoate; Laminaribiose; L-Lysine; L-Lyxose; M-Xylene; D-Malate; L-Malate; Maltose; Maltoheptaose; D-Mannose; Mannotetraose; Melibiose; Methanol; D-Methionine; L-Methionine; 1-O-methyl-Beta-D-glucuronate; L methionine R oxide; L Methionine S oxide; Magnesium; Manganese; Molybdate; Methanesulfonate; Nitrogen; Ammonium; NMN; Nitrite; Nitrate; Nitric oxide; O2; Octadecenoate (n-C18:1); Octanoate (n-C8:0); Ornithine; Oxalate; P-methyltoluene; Phenylacetaldehyde; Phenylethyl alcohol; Phenethylamine; L-Phenylalanine; 7 Phenylheptanoic acid; 6 Phenylhexanoic acid; Protoheme; 8 Phenyloctanoic acid; 5 phenylvaleric acid; Phosphate; Pimelate; Propionate (n-C3:0); Propanoyl phosphate; Diphosphate; 1-Propanol; L-Proline; L-Prolinylglycine; Pentanoate; Putrescine; Pyoverdine P putida specific; Pyruvate; Raffinose; D-Ribose; Riboflavin C17H20N4O6; L-Rhamnose; Sulfur; Salicylate; Salmochelin-S4; Salmochelin-S4-Fe-III; D-Sorbitol; Selenate; D-Serine; L-Serine; Siroheme; Selenite; Sulfite; Sulfate; Spermidine; Staphyloferrin A; Staphyloferrin B; Succinate; Sucrose; D-tartrate; Taurine; Thiamin; L-Threonine; Thymine; Thymidine; 2 4 6 Trinitrotoluene; Toluene; Trehalose; L-Tryptophan; Thiosulfate; L-Tyrosine; Undecaprenyl diphosphate; Undecaprenyl phosphate; Uracil; Urate; Urea; L-Valine; Xanthine; Xanthosine; Xylotriose; D-Xylose; Xylan (4 backbone units, 1 glcur side chain); Xylan (8 backbone units, 2 glcur side chain); Xylobiose; Zinc.